One subsystem of Lactobacillus plantarum strain FlyG10.1.9 (Tjmoutinho/Lactobacillus), a genome-scale metabolic model of Lactiplantibacillus plantarum: 8 reactions and 6 genes.
The model file names no subsystems; reactions are grouped by the subsystem or pathway that their identifiers have in BiGG, VMH, KEGG or MetaCyc, so a group may be only a fragment of its pathway.

reaction | equation | compartment | EC | gene rule | PMID
D-ribulose 5-phosphate formate-lyase (L-3,4-dihydroxybutan-2-one 4-phosphate-forming) | D-Ribulose5-phosphate -> Formate + H+ + 3-4-dihydroxy-2-butanone4-phosphate | cytosol | 4.1.99.12 | 1590_._616_._peg_._693 and 1590_._616_._peg_._693 | -
5-amino-6-(D-ribitylamino)uracil butanedionetransferase | 4--1-D-Ribitylamino-5-aminouracil + 3-4-dihydroxy-2-butanone4-phosphate <-> 2 H2O + Phosphate + H+ + 6-7-Dimethyl-8--1-D-ribityllumazine | cytosol | 2.5.1.78 | 1590_._616_._peg_._694 | -
6,7-Dimethyl-8-(1-D-ribityl)lumazine:6,7-dimethyl-8-(1-D-ribityl)lumazine 2,3-butanediyltransferase | H+ + 2 6-7-Dimethyl-8--1-D-ribityllumazine -> Riboflavin + 4--1-D-Ribitylamino-5-aminouracil | cytosol | 2.5.1.9 | 1590_._616_._peg_._692 | -
ATP:riboflavin 5'-phosphotransferase | ATP + Riboflavin <-> ADP + FMN + H+ | cytosol | 2.7.1.26 | (1590_._616_._peg_._2612 or 1590_._616_._peg_._2859) and (1590_._616_._peg_._2612 or 1590_._616_._peg_._2859) | -
ATP:FMN adenylyltransferase | ATP + FMN -> PPi + FAD | cytosol | 2.7.7.2 | (1590_._616_._peg_._2612 or 1590_._616_._peg_._2859) and (1590_._616_._peg_._2612 or 1590_._616_._peg_._2859) | -
GTP 7,8-8,9-dihydrolase (diphosphate-forming) | 3 H2O + GTP -> PPi + Formate + 3 H+ + 2,5-Diamino-6-(5'-phosphoribosylamino)-4-pyrimidineone | cytosol | 3.5.4.25 | 1590_._616_._peg_._693 | -
2,5-Diamino-6-hydroxy-4-(5-phosphoribosylamino)-pyrimidine 2-aminohydrolase | H2O + H+ + 2,5-Diamino-6-(5'-phosphoribosylamino)-4-pyrimidineone -> NH3 + 5-Amino-6--5-phosphoribosylaminouracil | cytosol | 3.5.4.26 | 1590_._616_._peg_._691 and 1590_._616_._peg_._691 | -
5-amino-6-(5-phosphoribitylamino)uracil:NADP+ 1'-oxidoreductase | NADP + 5-Amino-6--5-phosphoribitylaminouracil <-> NADPH + H+ + 5-Amino-6--5-phosphoribosylaminouracil | cytosol | 1.1.1.193 | 1590_._616_._peg_._691 or 1590_._616_._peg_._691 | -

Subsystem: Riboflavin metabolism